One subsystem of L_lactis_310 (DriesClose/Validation-PaRMMoSaHN), a genome-scale metabolic model of an organism or community that the file does not name: 21 reactions and 2 genes.

1. CDP-choline:1,2-diacyl-sn-glycerol cholinephosphotransferase, EC 2.7.8.2, 2.7.8.16
   CDPcholine + 1,2-Diacyl-sn-glycerol → H+ + CMP + Lecithin  (cytosol)
   Genes: MAHDIM_10180

2. Acyl-CoA:2-acyl-sn-glycerol-3-phosphate O-acyltransferase, EC 2.3.1.51
   Acyl-CoA + 2-Acyl-sn-glycerol 3-phosphate → H+ + CoA + 1,2-diacyl-sn-glycerol 3-phosphate  (cytosol)
   Genes: MAHDIM_00875

3. CDP-choline:1-alkyl-2-acetylglycerol cholinephosphotransferase, EC 2.7.8.2, 2.7.8.16
   CDPcholine + 1-Alkyl-2-acetyl-sn-glycerol ⇌ H+ + CMP + 2-Acetyl-1-alkyl-sn-glycero-3-phosphocholine  (cytosol)
   Genes: MAHDIM_10180

4. CMP-N-trimethyl-2-aminoethylphosphonate:1,2-diacylglycerol cholinephosphotransferase, EC 2.7.8.2, 2.7.8.16
   CMP-2-trimethylaminoethylphosphonate + 1,2-Diacyl-sn-glycerol ⇌ H+ + CMP + Diacylglyceryl-2-trimethylaminoethylphosphonate  (cytosol)
   Genes: MAHDIM_10180

5. rxn07266, EC 2.7.8.2, 2.7.8.16
   CDPcholine + 1-Alkyl-2-acylglycerol ⇌ H+ + CMP + 1-Radyl-2-acyl-sn-glycero-3-phosphocholine  (cytosol)
   Genes: MAHDIM_10180

6. 1-tetradecanoyl-sn-glycerol 3-phosphate O-acyltransferase (n-C12:0), EC 2.3.1.51
   H+ + Dodecanoyl-ACP + 1-dodecanoyl-sn-glycerol 3-phosphate → ACP + 1,2-didodecanoyl-sn-glycerol 3-phosphate  (cytosol)
   Genes: MAHDIM_00875

7. 1-tetradecanoyl-sn-glycerol 3-phosphate O-acyltransferase (n-C14:0), EC 2.3.1.51
   H+ + Myristoyl-ACP + 1-tetradecanoyl-sn-glycerol 3-phosphate ⇌ ACP + 1,2-ditetradecanoyl-sn-glycerol 3-phosphate  (cytosol)
   Genes: MAHDIM_00875

8. 1-tetradec-7-enoyl-sn-glycerol 3-phosphate O-acyltransferase (n-C14:1), EC 2.3.1.51
   Tetradecenoyl-ACP + 1-tetradec-7-enoyl-sn-glycerol 3-phosphate → ACP + 1,2-ditetradec-7-enoyl-sn-glycerol 3-phosphate  (cytosol)
   Genes: MAHDIM_00875

9. 1-hexadecanoyl-sn-glycerol 3-phosphate O-acyltransferase (n-C16:0), EC 2.3.1.51
   Palmitoyl-ACP + 1-hexadecanoyl-sn-glycerol 3-phosphate → ACP + 1,2-dihexadecanoyl-sn-glycerol 3-phosphate  (cytosol)
   Genes: MAHDIM_00875

10. 1-hexadec-7-enoyl-sn-glycerol 3-phosphate O-acyltransferase (n-C16:1), EC 2.3.1.51
   Hexadecenoyl-ACP + 1-hexadec-9-enoyl-sn-glycerol 3-phosphate → ACP + 1,2-dihexadec-9-enoyl-sn-glycerol 3-phosphate  (cytosol)
   Genes: MAHDIM_00875

11. 1-octadecanoyl-sn-glycerol 3-phosphate O-acyltransferase (n-C18:0), EC 2.3.1.51
   H+ + Octadecanoyl-ACP + 1-octadecanoyl-sn-glycerol 3-phosphate → ACP + 1,2-dioctadecanoyl-sn-glycerol 3-phosphate  (cytosol)
   Genes: MAHDIM_00875

12. 1-octadec-7-enoyl-sn-glycerol 3-phosphate O-acyltransferase (n-C18:1), EC 2.3.1.51
   Octadecenoyl-ACP + 1-octadec-11-enoyl-sn-glycerol 3-phosphate → ACP + 1,2-dioctadec-11-enoyl-sn-glycerol 3-phosphate  (cytosol)
   Genes: MAHDIM_00875

13. palmitoyl-1-acylglycerol-3-phosphate O-acyltransferase, EC 2.3.1.51
   Palmitoyl-CoA + 1-hexadecanoyl-sn-glycerol 3-phosphate → CoA + 1,2-dihexadecanoyl-sn-glycerol 3-phosphate  (cytosol)
   Genes: MAHDIM_00875

14. myristoyl-1-acylglycerol-3-phosphate O-acyltransferase, EC 2.3.1.51
   H+ + Myristoyl-CoA + 1-tetradecanoyl-sn-glycerol 3-phosphate → CoA + 1,2-ditetradecanoyl-sn-glycerol 3-phosphate  (cytosol)
   Genes: MAHDIM_00875

15. stearoyl-1-acylglycerol-3-phosphate O-acyltransferase, EC 2.3.1.51
   H+ + strcoa + 1-octadecanoyl-sn-glycerol 3-phosphate → CoA + 1,2-dioctadecanoyl-sn-glycerol 3-phosphate  (cytosol)
   Genes: MAHDIM_00875

16. isoheptadecanoyl-1-acylglycerol-3-phosphate O-acyltransferase, EC 2.3.1.51
   fa11coa + 1-isoheptadecanoyl-sn-glycerol 3-phosphate → H+ + CoA + 1,2-diisoheptadecanoyl-sn-glycerol 3-phosphate  (cytosol)
   Genes: MAHDIM_00875

17. anteisoheptadecanoyl-1-acylglycerol-3-phosphate O-acyltransferase, EC 2.3.1.51
   fa12coa + 1-anteisoheptadecanoyl-sn-glycerol 3-phosphate → H+ + CoA + 1,2-dianteisoheptadecanoyl-sn-glycerol 3-phosphate  (cytosol)
   Genes: MAHDIM_00875

18. isotetradecanoyl-1-acylglycerol-3-phosphate O-acyltransferase, EC 2.3.1.51
   fa1coa + 1-isotetradecanoyl-sn-glycerol 3-phosphate → H+ + CoA + 1,2-diisotetradecanoyl-sn-glycerol 3-phosphate  (cytosol)
   Genes: MAHDIM_00875

19. isopentadecanoyl-1-acylglycerol-3-phosphate O-acyltransferase, EC 2.3.1.51
   fa3coa + 1-isopentadecanoyl-sn-glycerol 3-phosphate → H+ + CoA + 1,2-diisopentadecanoyl-sn-glycerol 3-phosphate  (cytosol)
   Genes: MAHDIM_00875

20. anteisopentadecanoyl-1-acylglycerol-3-phosphate O-acyltransferase, EC 2.3.1.51
   fa4coa + 1-anteisopentadecanoyl-sn-glycerol 3-phosphate → H+ + CoA + 1,2-dianteisopentadecanoyl-sn-glycerol 3-phosphate  (cytosol)
   Genes: MAHDIM_00875

21. isohexadecanoyl-1-acylglycerol-3-phosphate O-acyltransferase, EC 2.3.1.51
   fa6coa + 1-isohexadecanoyl-sn-glycerol 3-phosphate → H+ + CoA + 1,2-diisohexadecanoyl-sn-glycerol 3-phosphate  (cytosol)
   Genes: MAHDIM_00875

Genes: MAHDIM_10180, MAHDIM_00875

Subsystem: anandamide biosynthesis II